66370.0 (lanl/friendlyNets): adenosylcobalamin biosynthesis II (aerobic)
Organism: Streptomyces flaveus
3 reactions and 3 genes.
The model file names no subsystems; reactions are grouped by the subsystem or pathway that their identifiers have in BiGG, VMH, KEGG or MetaCyc, so a group may be only a fragment of its pathway.

- S-Adenosyl-L-methionine + UroporphyrinogenIII <=> Precorrin 1 + S-Adenosyl-homocysteine + H+ in the cytosol. S-adenosyl-L-methionine:uroporphyrinogen-III C-methyltransferase (EC 2.1.1.107), encoded by GGL16250.1 or GGK81190.1.
- S-Adenosyl-L-methionine + Precorrin 1 <=> S-Adenosyl-homocysteine + Precorrin 2 in the cytosol. S-adenosyl-L-methionine:precorrin-1 C-methyltransferase (EC 2.1.1.107), encoded by GGL16250.1 or GGK81190.1.
- O2 + FMNH2 <=> dialurate + H+ + D-Erythrose4-phosphate + Dimethylbenzimidazole in the cytosol. rxn41287_c0 (EC 1.13.11.79), encoded by GGK81200.1 or GGK81200.1.

Genes: GGL16250.1, GGK81190.1, GGK81200.1